Vitamin B6 metabolism - Priestia megaterium DSM 319
KEGG pathway bmd00750
Organism: Priestia megaterium DSM 319 (Prokaryotes > Bacteria > Bacilli > Priestia)
Genes are placed on KEGG's reference pathway by orthology. The organism may not use every step.
Class: Metabolism > Metabolism of cofactors and vitamins

Reactions:
  2-Oxo-3-hydroxy-4-phosphobutanoate <=> O-Phospho-4-hydroxy-L-threonine. O-Phospho-4-hydroxy-L-threonine + 2-Oxoglutarate <=> 2-Oxo-3-hydroxy-4-phosphobutanoate + L-Glutamate (R05085, EC 2.6.1.52). Catalysed by phosphoserine aminotransferase: serC (BMD_0588).
  D-Ribose 5-phosphate + D-Glyceraldehyde 3-phosphate + L-Glutamine => Pyridoxal phosphate. D-Ribose 5-phosphate + D-Glyceraldehyde 3-phosphate + L-Glutamine <=> Pyridoxal phosphate + L-Glutamate + 3 H2O + Orthophosphate (R10089, EC 4.3.3.6). Catalysed by pyridoxal 5'-phosphate synthase pdxS subunit: pdxS (BMD_0015), BMD_2328; pyridoxal 5'-phosphate synthase pdxT subunit: pdxT (BMD_0016).
  O-Phospho-4-hydroxy-L-threonine => 4-Hydroxy-L-threonine. O-Phospho-4-hydroxy-L-threonine + H2O <=> 4-Hydroxy-L-threonine + Orthophosphate (R05086, EC 4.2.3.1). Catalysed by threonine synthase: thrC (BMD_3406), thrC (BMD_4961).
  Pyridoxal => Pyridoxal phosphate. ATP + Pyridoxal <=> ADP + Pyridoxal phosphate (R00174, EC 2.7.1.35). Catalysed by pyridoxine kinase: thiD (BMD_5201).
  Pyridoxine => Pyridoxine phosphate. ATP + Pyridoxine <=> ADP + Pyridoxine phosphate (R01909, EC 2.7.1.35). Catalysed by pyridoxine kinase: thiD.
  Pyridoxamine => Pyridoxamine phosphate. ATP + Pyridoxamine <=> ADP + Pyridoxamine phosphate (R02493, EC 2.7.1.35). Catalysed by pyridoxine kinase: thiD.

Modules complete in this genome:
  Pyridoxal phosphate biosynthesis, R5P + glyceraldehyde-3P + glutamine => pyridoxal-P (M00916)
